reduced_model_ZeLa_P4_Bio144 (LewisLabUCSD/iCHO3K): D-ALANINE METABOLISM
Organism: an organism or community that the file does not name
3 reactions and 3 genes.

- d-alanine [cytosol] => d-alanine [peroxisome]. D-Alanine transport to perixosome, no gene assigned.
- h2o + o2 + d-alanine => pyruvate + hydrogen peroxide + ammonium in the peroxisome. D-Alanine Oxidase (x) (EC 1.4.3.19, 1.4.3.3), encoded by Dao.
- H+ [cytosol] + pyruvate [cytosol] <=> pyruvate [peroxisome] + H+ [peroxisome]. pyruvate peroxisomal transport via proton symport, encoded by Slc16a1 or Slc16a7.

Genes: Dao, Slc16a1, Slc16a7